Cofactor and Prosthetic Group Biosynthesis in an organism or community that the file does not name
Subsystem of FP (mendessoares/MMinte), a genome-scale metabolic model of an organism or community that the file does not name. It holds 50 reactions and 53 genes.
The model file names no subsystems; reactions are grouped by the subsystem or pathway that their identifiers have in BiGG, VMH, KEGG or MetaCyc, so a group may be only a fragment of its pathway.

1. acyl-carrier protein synthase (ACPS1), EC 2.7.8.7
   Apoprotein + Coenzyme A => ACP + H+ + Adenosine 3',5'-bisphosphate  (cytosol)
   Genes: FAEPRAA2165_03466

2. adenosylcobyric acid synthase (glutamine-hydrolysing) (ADCYRS), EC 6.3.5.10
   Adenosyl cobyrinate diamide + 4 ATP C10H12N5O13P3 + 4 gln-L + 4 H2O => Adenosyl-cobyric acid + 4 ADP C10H12N5O10P2 + 4 glu-L + 4 H+ + 4 Phosphate  (cytosol)
   Genes: FAEPRAA2165_02895

3. dihydrofolate synthase (DHFS), EC 6.3.2.12, 6.3.2.17
   ATP C10H12N5O13P3 + Dihydropteroate + glu-L => ADP C10H12N5O10P2 + 7,8-Dihydrofolate + H+ + Phosphate  (cytosol)
   Genes: FAEPRAA2165_03015

4. dihydrofolate reductase (DHFR), EC 1.5.1.3
   7,8-Dihydrofolate + H+ + Nicotinamide adenine dinucleotide phosphate - reduced <=> Nicotinamide adenine dinucleotide phosphate + 5,6,7,8-Tetrahydrofolate  (cytosol)
   Genes: FAEPRAA2165_01531

5. Glutamyl-tRNA synthetase (GLUTRS), EC 6.1.1, 6.1.1.17, 6.1.1.24
   ATP C10H12N5O13P3 + glu-L + TRNA (Glu) => AMP C10H12N5O7P + L-Glutamyl-tRNA(Glu) + Diphosphate  (cytosol)
   Genes: FAEPRAA2165_02561

6. O-Phospho-4-hydroxy-L-threonine:2-oxoglutarate aminotransferase (OHPBAT), EC 2.6.1.52
   glu-L [cytosol] + 2-Oxo-3-hydroxy-4-phosphobutanoate [cytosol] <=> 2-Oxoglutarate [cytosol] + O-Phospho-4-hydroxy-L-threonine [[]
   Genes: FAEPRAA2165_00422

7. 4-Hydroxy-L-threonine synthase (4HTHRS), EC 4.2.3, 4.2.3.1
   H2O [cytosol] + O-Phospho-4-hydroxy-L-threonine [[] => 4-Hydroxy-L-threonine [[] + Phosphate [cytosol]
   Genes: FAEPRAA2165_02385

8. 4-amino-2-methyl-5-phosphomethylpyrimidine synthetase (AMPMS2)
   5-amino-1-(5-phospho-D-ribosyl)imidazole [[] + H2O [cytosol] + Nicotinamide adenine dinucleotide [cytosol] => 4-Amino-2-methyl-5-phosphomethylpyrimidine [cytosol] + 2 Formate [[] + 3 H+ [cytosol] + Nicotinamide adenine dinucleotide - reduced [cytosol]
   Genes: FAEPRAA2165_00647

9. phosphomethylpyrimidine kinase (PMPK), EC 2.7.4.7
   4-Amino-2-methyl-5-phosphomethylpyrimidine + ATP C10H12N5O13P3 => 2-Methyl-4-amino-5-hydroxymethylpyrimidine diphosphate + ADP C10H12N5O10P2  (cytosol)
   Genes: FAEPRAA2165_00779

10. thiamine-phosphate diphosphorylase (TMPPP), EC 2.5.1.3
   2-Methyl-4-amino-5-hydroxymethylpyrimidine diphosphate + 4-Methyl-5-(2-phosphoethyl)-thiazole + H+ => Diphosphate + Thiamin monophosphate  (cytosol)
   Genes: FAEPRAA2165_00648

11. Cobinamide adenyltransferase (CBIAT), EC 2.5.1.17
   ATP C10H12N5O13P3 + Cobinamide + H+ <=> Adenosyl cobinamide + Inorganic triphosphate  (cytosol)
   Genes: FAEPRAA2165_01291

12. cob(I)alamin adenosyltransferase (CBLAT), EC 2.5.1.17
   ATP C10H12N5O13P3 + Cob(I)alamin + H+ <=> Adenosylcobalamin + Inorganic triphosphate  (cytosol)
   Genes: FAEPRAA2165_01291

13. precorrin-3B C17-methyltransferase (CPC3MT), EC 2.1.1.131
   S-Adenosyl-L-methionine + Cobalt-precorrin 3 => S-Adenosyl-L-homocysteine + Cobalt-precorrin 4  (cytosol)
   Genes: FAEPRAA2165_02906

14. precorrin-6A reductase (CPC6R), EC 1.3.1.54
   Cobalt-precorrin 6 + H+ + Nicotinamide adenine dinucleotide phosphate - reduced => Cobalt-dihydro-precorrin 6 + Nicotinamide adenine dinucleotide phosphate  (cytosol)
   Genes: FAEPRAA2165_02905

15. Oxygen Independent coproporphyrinogen-III oxidase (CPPPGO2), EC 1.3.98.3, 1.3.99.22
   2 S-Adenosyl-L-methionine + Coproporphyrinogen III => 2 CO2 + 2 dad-5 + 2 met-L + Protoporphyrinogen IX  (cytosol)
   Genes: FAEPRAA2165_00354

16. dephospho-CoA kinase (DPCOAK), EC 2.7.1.24
   ATP C10H12N5O13P3 + Dephospho-CoA => ADP C10H12N5O10P2 + Coenzyme A + H+  (cytosol)
   Genes: FAEPRAA2165_01605

17. 2-dehydropantoate 2-reductase (DPR), EC 1.1.1.169
   2-Dehydropantoate + H+ + Nicotinamide adenine dinucleotide phosphate - reduced => Nicotinamide adenine dinucleotide phosphate + (R)-Pantoate  (cytosol)
   Genes: FAEPRAA2165_02230 or FAEPRAA2165_02354

18. Erythrose 4-phosphate dehydrogenase (E4PD), EC 1.2.1.72
   D-Erythrose 4-phosphate [cytosol] + H2O [cytosol] + Nicotinamide adenine dinucleotide [cytosol] <=> 4-Phospho-D-erythronate [[] + 2 H+ [cytosol] + Nicotinamide adenine dinucleotide - reduced [cytosol]
   Genes: FAEPRAA2165_00996

19. GTP diphosphokinase (GTPDPK), EC 2.7.6.5
   ATP C10H12N5O13P3 + GTP C10H12N5O14P3 => AMP C10H12N5O7P + Guanosine 3'-diphosphate 5'-triphosphate + H+  (cytosol)
   Genes: FAEPRAA2165_00550 or FAEPRAA2165_01960

20. hydroxyethylthiazole kinase (HETZK), EC 2.7.1.50
   4-Methyl-5-(2-hydroxyethyl)-thiazole + ATP C10H12N5O13P3 => 4-Methyl-5-(2-phosphoethyl)-thiazole + ADP C10H12N5O10P2 + H+  (cytosol)
   Genes: FAEPRAA2165_00649

21. hydroxymethylpyrimidine kinase (ATP) (HMPK1), EC 2.7.1.49
   4-Amino-5-hydroxymethyl-2-methylpyrimidine + ATP C10H12N5O13P3 => 4-Amino-2-methyl-5-phosphomethylpyrimidine + ADP C10H12N5O10P2 + H+  (cytosol)
   Genes: FAEPRAA2165_00779

22. isochorismatase (ICHORT), EC 3.3.2.1
   H2O [cytosol] + Isochorismate [[] => 2,3-Dihydro-2,3-dihydroxybenzoate [cytosol] + Pyruvate [[]
   Genes: FAEPRAA2165_02260

23. 1-deoxy-D-xylulose 5-phosphate synthase (DXPS), EC 2.2.1.7
   Glyceraldehyde 3-phosphate [cytosol] + H+ [cytosol] + Pyruvate [[] => CO2 [cytosol] + 1-deoxy-D-xylulose 5-phosphate [cytosol]
   Genes: FAEPRAA2165_02295

24. 1-deoxy-D-xylulose reductoisomerase (DXPRIi), EC 1.1.1.267
   1-deoxy-D-xylulose 5-phosphate + H+ + Nicotinamide adenine dinucleotide phosphate - reduced => 2-C-methyl-D-erythritol 4-phosphate + Nicotinamide adenine dinucleotide phosphate  (cytosol)
   Genes: FAEPRAA2165_02167 and FAEPRAA2165_02168

25. 2-C-methyl-D-erythritol 4-phosphate cytidylyltransferase (MEPCT), EC 2.7.7.60
   2-C-methyl-D-erythritol 4-phosphate + CTP C9H12N3O14P3 + H+ => 4-(cytidine 5'-diphospho)-2-C-methyl-D-erythritol + Diphosphate  (cytosol)
   Genes: FAEPRAA2165_01952

26. 4-(cytidine 5'-diphospho)-2-C-methyl-D-erythritol kinase (CDPMEK), EC 2.7.1.148
   4-(cytidine 5'-diphospho)-2-C-methyl-D-erythritol + ATP C10H12N5O13P3 => 2-phospho-4-(cytidine 5'-diphospho)-2-C-methyl-D-erythritol + ADP C10H12N5O10P2 + H+  (cytosol)
   Genes: FAEPRAA2165_03173

27. 2-C-methyl-D-erythritol 2,4-cyclodiphosphate synthase (MECDPS), EC 4.6.1.12
   2-phospho-4-(cytidine 5'-diphospho)-2-C-methyl-D-erythritol => 2-C-methyl-D-erythritol 2,4-cyclodiphosphate + CMP C9H12N3O8P  (cytosol)
   Genes: FAEPRAA2165_01953 or FAEPRAA2165_01036

28. 2C-methyl-D-erythritol 2,4 cyclodiphosphate dehydratase (MECDPDH2)
   2-C-methyl-D-erythritol 2,4-cyclodiphosphate + Nicotinamide adenine dinucleotide - reduced => 1-hydroxy-2-methyl-2-(E)-butenyl 4-diphosphate + H2O + Nicotinamide adenine dinucleotide  (cytosol)
   Genes: FAEPRAA2165_02164

29. 1-hydroxy-2-methyl-2-(E)-butenyl 4-diphosphate reductase (dmpp) (DMPPS), EC 1.17.1.2
   1-hydroxy-2-methyl-2-(E)-butenyl 4-diphosphate + H+ + Nicotinamide adenine dinucleotide - reduced => Dimethylallyl diphosphate + H2O + Nicotinamide adenine dinucleotide  (cytosol)
   Genes: FAEPRAA2165_00348

30. dimethylallyltranstransferase (DMATT), EC 2.5.1.1
   Dimethylallyl diphosphate + Isopentenyl diphosphate => Geranyl diphosphate + Diphosphate  (cytosol)
   Genes: FAEPRAA2165_01664

31. geranyltranstransferase (GRTT), EC 2.5.1.10
   Geranyl diphosphate + Isopentenyl diphosphate => Farnesyl diphosphate + Diphosphate  (cytosol)
   Genes: FAEPRAA2165_01664

32. Undecaprenyl diphosphate synthase (UDCPDPS), EC 2.5.1, 2.5.1.31, 2.5.1.
   Farnesyl diphosphate + 8 Isopentenyl diphosphate => 8 Diphosphate + Undecaprenyl diphosphate  (cytosol)
   Genes: FAEPRAA2165_02170

33. 1-hydroxy-2-methyl-2-(E)-butenyl 4-diphosphate reductase (ipdp) (IPDPS), EC 1.17.1.2
   1-hydroxy-2-methyl-2-(E)-butenyl 4-diphosphate + H+ + Nicotinamide adenine dinucleotide - reduced => H2O + Isopentenyl diphosphate + Nicotinamide adenine dinucleotide  (cytosol)
   Genes: FAEPRAA2165_00348

34. thiazole phosphate synthesis (THZPSN)
   ATP C10H12N5O13P3 + cys-L + 1-deoxy-D-xylulose 5-phosphate + tyr-L => 4-Hydroxy-benzyl alcohol + 4-Methyl-5-(2-phosphoethyl)-thiazole + ala-L + AMP C10H12N5O7P + CO2 + H2O + H+ + Diphosphate  (cytosol)
   Genes: (FAEPRAA2165_01595 and FAEPRAA2165_01596 and FAEPRAA2165_01638 and FAEPRAA2165_01693) or (FAEPRAA2165_01692 and FAEPRAA2165_01693 and FAEPRAA2165_02510)

35. NAD diphosphatase (NADDP), EC 3.6.1.22, 3.6.1.9
   H2O + Nicotinamide adenine dinucleotide => AMP C10H12N5O7P + 2 H+ + NMN C11H14N2O8P  (cytosol)
   Genes: FAEPRAA2165_01457

36. NAD kinase (NADK), EC 2.7.1.23
   ATP C10H12N5O13P3 + Nicotinamide adenine dinucleotide => ADP C10H12N5O10P2 + H+ + Nicotinamide adenine dinucleotide phosphate  (cytosol)
   Genes: FAEPRAA2165_02297

37. NAD synthase (nh3) (NADS1), EC 6.3.1.5, 6.3.5.1
   ATP C10H12N5O13P3 + Deamino-NAD+ + Ammonium => AMP C10H12N5O7P + H+ + Nicotinamide adenine dinucleotide + Diphosphate  (cytosol)
   Genes: FAEPRAA2165_00961

38. pantothenate kinase (PNTK), EC 2.7.1.33
   ATP C10H12N5O13P3 + (R)-Pantothenate => D-4'-Phosphopantothenate + ADP C10H12N5O10P2 + H+  (cytosol)
   Genes: FAEPRAA2165_00316 or FAEPRAA2165_01208

39. phosphopantothenate-cysteine ligase (PPNCL2), EC 6.3.2.5
   D-4'-Phosphopantothenate + CTP C9H12N3O14P3 + cys-L => N-((R)-4-Phosphopantothenoyl)-L-cysteine + CMP C9H12N3O8P + H+ + Diphosphate  (cytosol)
   Genes: FAEPRAA2165_01209

40. phosphopantothenoylcysteine decarboxylase (PPCDC), EC 4.1.1.36
   N-((R)-4-Phosphopantothenoyl)-L-cysteine + H+ => CO2 + Pantetheine 4'-phosphate  (cytosol)
   Genes: FAEPRAA2165_01209

41. pyridoxamine kinase (PYDAMK), EC 2.7.1.35
   ATP C10H12N5O13P3 + Pyridoxamine => ADP C10H12N5O10P2 + H+ + Pyridoxamine 5'-phosphate  (cytosol)
   Genes: FAEPRAA2165_01703

42. pyridoxal kinase (PYDXK), EC 2.7.1.35
   ATP C10H12N5O13P3 + Pyridoxal => ADP C10H12N5O10P2 + H+ + Pyridoxal 5'-phosphate  (cytosol)
   Genes: FAEPRAA2165_01703

43. pyridoxine kinase (PYDXNK), EC 2.7.1.35
   ATP C10H12N5O13P3 + Pyridoxine => ADP C10H12N5O10P2 + H+ + Pyridoxine 5'-phosphate  (cytosol)
   Genes: FAEPRAA2165_01703

44. riboflavin kinase (RBFK), EC 2.7.1.26
   ATP C10H12N5O13P3 + Riboflavin C17H20N4O6 => ADP C10H12N5O10P2 + FMN C17H19N4O9P + H+  (cytosol)
   Genes: FAEPRAA2165_01841

45. FMN adenylyltransferase (FMNAT), EC 2.7.7.2
   ATP C10H12N5O13P3 + FMN C17H19N4O9P + H+ => Flavin adenine dinucleotide oxidized + Diphosphate  (cytosol)
   Genes: FAEPRAA2165_01841

46. FMN reductase (FMNRx2), EC 1.5.1.-, 1.5.1.38, 1.5.1.39
   FMN C17H19N4O9P + H+ + Nicotinamide adenine dinucleotide phosphate - reduced => Reduced FMN + Nicotinamide adenine dinucleotide phosphate  (cytosol)
   Genes: FAEPRAA2165_00634

47. Adenosylcobalamin 5'-phosphate synthase (ADOCBLS), EC 2.7.8.26
   Adenosine-GDP-cobinamide + N1-(alpha-D-ribosyl)-5,6-dimethylbenzimidazole => Adenosylcobalamin + GMP C10H12N5O8P + H+  (cytosol)
   Genes: FAEPRAA2165_02900

48. nicotinic acid mononucleotide pyrophosphorylase (NAMNPP), EC 6.3.4.21
   ATP C10H12N5O13P3 + H2O + Nicotinate + 5-Phospho-alpha-D-ribose 1-diphosphate => ADP C10H12N5O10P2 + Nicotinate D-ribonucleotide + Phosphate + Diphosphate  (cytosol)
   Genes: FAEPRAA2165_01635 and FAEPRAA2165_01816

49. Nicotinate-nucleotide dimethylbenzimidazole phosphoribosyltransferase (NNDMBRT), EC 2.4.2.21
   5,6-Dimethylbenzimidazole + Nicotinate D-ribonucleotide => N1-(5-Phospho-alpha-D-ribosyl)-5,6-dimethylbenzimidazole + H+ + Nicotinate  (cytosol)
   Genes: FAEPRAA2165_02902

50. alpha-ribazole 5-phosphate phosphatase (RZ5PP), EC 3.1.3.73
   N1-(5-Phospho-alpha-D-ribosyl)-5,6-dimethylbenzimidazole + H2O => Phosphate + N1-(alpha-D-ribosyl)-5,6-dimethylbenzimidazole  (cytosol)
   Genes: FAEPRAA2165_00473

Genes: FAEPRAA2165_02385, FAEPRAA2165_03466, FAEPRAA2165_02895, FAEPRAA2165_02900, FAEPRAA2165_00647, FAEPRAA2165_01291, FAEPRAA2165_03173, FAEPRAA2165_02906, FAEPRAA2165_02905, FAEPRAA2165_00354, FAEPRAA2165_01531, FAEPRAA2165_03015, FAEPRAA2165_01664, FAEPRAA2165_00348, FAEPRAA2165_01605, FAEPRAA2165_02230, FAEPRAA2165_02354, FAEPRAA2165_02167, FAEPRAA2165_02168, FAEPRAA2165_02295, FAEPRAA2165_00996, FAEPRAA2165_01841, FAEPRAA2165_00634, FAEPRAA2165_02561, FAEPRAA2165_00550, FAEPRAA2165_01960, FAEPRAA2165_00649, FAEPRAA2165_00779, FAEPRAA2165_02260, FAEPRAA2165_02164, FAEPRAA2165_01953, FAEPRAA2165_01036, FAEPRAA2165_01952, FAEPRAA2165_01457, FAEPRAA2165_02297, FAEPRAA2165_00961, FAEPRAA2165_01635, FAEPRAA2165_01816, FAEPRAA2165_02902, FAEPRAA2165_00422, FAEPRAA2165_00316, FAEPRAA2165_01208, FAEPRAA2165_01209, FAEPRAA2165_01703, FAEPRAA2165_00473, FAEPRAA2165_01595, FAEPRAA2165_01596, FAEPRAA2165_01638, FAEPRAA2165_01693, FAEPRAA2165_01692, FAEPRAA2165_02510, FAEPRAA2165_00648, FAEPRAA2165_02170